TBE6-bin-10 (celawson87/reverseEcology): Phenylalanine, tyrosine and tryptophan biosynthesis
Organism: an organism or community that the file does not name
18 reactions and 21 genes.
The model file names no subsystems; reactions are grouped by the subsystem or pathway that their identifiers have in BiGG, VMH, KEGG or MetaCyc, so a group may be only a fragment of its pathway.

- ATP + Shikimate ⇌ ADP + H+ + 3-phosphoshikimate in the cytosol. ATP:shikimate 3-phosphotransferase (EC 2.7.1.71), encoded by TBE6-bin-10_CDS_3539.
- Phosphoenolpyruvate + 3-phosphoshikimate ⇌ Phosphate + 5-O--1-Carboxyvinyl-3-phosphoshikimate in the cytosol. Phosphoenolpyruvate 3 phosphoshikimate 5 O 1 carboxyvinyl transferase (EC 2.5.1.19), encoded by TBE6-bin-10_CDS_5771.
- 5-O--1-Carboxyvinyl-3-phosphoshikimate → Phosphate + Chorismate in the cytosol. 5 O 1 Carboxyvinyl 3 phosphoshikimate phosphate lyase chorismate forming (EC 4.2.3.5), encoded by TBE6-bin-10_CDS_4844.
- L-Glutamine + Chorismate → Pyruvate + L-Glutamate + H+ + Anthranilate in the cytosol. Chorismate pyruvate-lyase (amino-accepting) (EC 4.1.3.27), encoded by (TBE6-bin-10_CDS_5329 and TBE6-bin-10_CDS_5328) or TBE6-bin-10_CDS_5396.
- Anthranilate + PRPP → PPi + H+ + N-5-phosphoribosyl-anthranilate in the cytosol. N 5 Phospho D ribosylanthranilate pyrophosphate phosphoribosyl transferase (EC 2.4.2.18), encoded by TBE6-bin-10_CDS_5327.
- N-5-phosphoribosyl-anthranilate ⇌ 1-(2-carboxyphenylamino)-1-deoxyribulose 5-phosphate in the cytosol. N-(5-Phospho-beta-D-ribosyl)anthranilate ketol-isomerase (EC 5.3.1.24), encoded by TBE6-bin-10_CDS_5712.
- H+ + 1-(2-carboxyphenylamino)-1-deoxyribulose 5-phosphate → H2O + CO2 + Indoleglycerol phosphate in the cytosol. 1 2 Carboxyphenylamino 1 deoxy D ribulose 5 phosphate carboxy lyasecyclizing (EC 4.1.1.48), encoded by TBE6-bin-10_CDS_5326.
- Indoleglycerol phosphate ⇌ Glyceraldehyde3-phosphate + indol in the cytosol. 1S 2R 1 C indol 3 ylglycerol 3 phosphate D glyceraldehyde 3 phosphate lyase (EC 4.1.2.8, 4.2.1.20), encoded by ((TBE6-bin-10_CDS_5714 or TBE6-bin-10_CDS_2935) and TBE6-bin-10_CDS_5713) or TBE6-bin-10_CDS_3038.
- L-Serine + indol → H2O + L-Tryptophan in the cytosol. L serine hydro lyase adding indole L tryptophan forming (EC 4.2.1.122, 4.2.1.20), encoded by ((TBE6-bin-10_CDS_2935 or TBE6-bin-10_CDS_5714) and TBE6-bin-10_CDS_5713) or TBE6-bin-10_CDS_3038.
- NH3 + Chorismate → H2O + Pyruvate + H+ + Anthranilate in the cytosol. chorismate pyruvate lyase amino accepting anthranilate forming (EC 4.1.3.27), encoded by (TBE6-bin-10_CDS_5328 and TBE6-bin-10_CDS_5329) or TBE6-bin-10_CDS_5396.
- NADP + Shikimate ⇌ NADPH + H+ + 3-Dehydroshikimate in the cytosol. Shikimate NADP 3 oxidoreductase (EC 1.1.1.25, 1.1.1.282), encoded by TBE6-bin-10_CDS_5265 or TBE6-bin-10_CDS_2355.
- Oxaloacetate + Pretyrosine ⇌ L-Aspartate + Prephenate in the cytosol. L arogenate 2 oxoglutarate aminotransferase (EC 2.6.1.57, 2.6.1.78), encoded by TBE6-bin-10_CDS_5769.
- NAD + Prephenate → NADH + CO2 + p-hydroxyphenylpyruvate in the cytosol. Prephenate:NAD+ oxidoreductase(decarboxylating) (EC 1.3.1.12), encoded by TBE6-bin-10_CDS_5770.
- NADP + Prephenate → NADPH + CO2 + p-hydroxyphenylpyruvate in the cytosol. Prephenate:NADP+ oxidoreductase(decarboxylating) (EC 1.3.1.13), encoded by TBE6-bin-10_CDS_5770.
- H+ + Prephenate → H2O + CO2 + Phenylpyruvate in the cytosol. prephenate hydro lyase decarboxylating phenylpyruvate forming (EC 4.2.1.51, 4.2.1.91), encoded by TBE6-bin-10_CDS_5768.
- H2O + Phosphoenolpyruvate + D-Erythrose4-phosphate → Phosphate + DAHP in the cytosol. Phosphoenolpyruvate D erythrose 4 phosphate C 1 carboxyvinyltransferase phosphate hydrolysing 2 carboxy 2 oxoethyl forming (EC 2.5.1.54, 4.1.2.15), encoded by TBE6-bin-10_CDS_5043.
- DAHP → Phosphate + 5-Dehydroquinate in the cytosol. 2 Dehydro 3 deoxy D arabino heptonate 7 phosphate phosphate lyase cyclyzing (EC 4.2.3.4), encoded by TBE6-bin-10_CDS_3540.
- 5-Dehydroquinate → H2O + 3-Dehydroshikimate in the cytosol. 3-Dehydroquinate hydro-lyase (EC 4.2.1.10), encoded by TBE6-bin-10_CDS_4566.